One subsystem of KBase model GCF_000093025.1, a genome-scale metabolic model of Methylotenera versatilis 301: 7 reactions and 5 genes.
The model file names no subsystems; reactions are grouped by the subsystem or pathway that their identifiers have in BiGG, VMH, KEGG or MetaCyc, so a group may be only a fragment of its pathway.

1. 5-methyltetrahydrofolate:NADP+ oxidoreductase, EC 1.5.1.20
   NADP + 5-Methyltetrahydrofolate <=> NADPH + H+ + 5-10-Methylenetetrahydrofolate  (cytosol)
   Genes: M301_RS01080

2. 5,10-methylenetetrahydrofolate:NADP+ oxidoreductase, EC 1.5.1.5
   NADP + 5-10-Methylenetetrahydrofolate <=> NADPH + 5-10-Methenyltetrahydrofolate  (cytosol)
   Genes: M301_RS00670

3. 5,10-Methenyltetrahydrofolate 5-hydrolase(decyclizing), EC 3.5.4.9
   H2O + 5-10-Methenyltetrahydrofolate <=> H+ + 10-Formyltetrahydrofolate  (cytosol)
   Genes: M301_RS06200 or M301_RS00670

4. Formate:tetrahydrofolate ligase (ADP-forming), EC 6.3.4.3
   ATP + Formate + Tetrahydrofolate <=> ADP + Phosphate + 10-Formyltetrahydrofolate  (cytosol)
   Genes: M301_RS06200

5. 5-methyltetrahydrofolate:NAD+ oxidoreductase, EC 1.5.1.20
   NAD + 5-Methyltetrahydrofolate <=> NADH + H+ + 5-10-Methylenetetrahydrofolate  (cytosol)
   Genes: M301_RS01080

6. 5,6,7,8-Tetrahydrofolate:NADP+ oxidoreductase, EC 1.5.1.3
   NADP + Tetrahydrofolate <=> NADPH + H+ + Dihydrofolate  (cytosol)
   Genes: M301_RS01475 or M301_RS05675

7. Dihydrofolate:NADP+ oxidoreductase, EC 1.5.1.3
   NADP + Dihydrofolate <=> NADPH + H+ + Folate  (cytosol)
   Genes: M301_RS01475 or M301_RS05675

Genes: M301_RS01080, M301_RS00670, M301_RS06200, M301_RS01475, M301_RS05675

Subsystem: One carbon pool by folate